Path2Models BMID000000140714: Valine, leucine and isoleucine biosynthesis
Organism: Pseudomonas syringae pv. syringae (strain B728a)
24 reactions and 25 genes.
The model assigns no subsystems; reactions are grouped by the KEGG pathway of their KEGG reaction, so a group may be only a fragment of its pathway. Arrows are two-way because the pipeline did not curate directions.

1. R03898 (MNXR15483_i), EC 4.2.1.35
   H2O + citraconate(2-) ⇌ D-erythro-3-methylmalate(2-)  (intracellular)
   Genes: Psyr_1983 or Psyr_1984
   KEGG R03898

2. (2R,3S)-3-methylmalate:NAD+ oxidoreductase (MNXR14719_i), EC 1.1.1.85, 1.1.1.n5
   NADH(2-) + CO(2) + 2-oxobutanoate ⇌ D-erythro-3-methylmalate(2-) + NAD(+)  (intracellular)
   Genes: Psyr_1985
   KEGG R00994

3. 3-Isopropylmalate:NAD+ oxidoreductase (MNXR3132_i), EC 1.1.1.85
   H(+) + NADH(2-) + (2S)-2-isopropyl-3-oxosuccinate(2-) ⇌ NAD(+) + (2R,3S)-3-isopropylmalate(2-)  (intracellular)
   Genes: Psyr_1985 or MetaCyc_GJ94_2024_MONOMER or MetaCyc_GJ94_3116_MONOMER
   KEGG R04426

4. 3-Isopropylmalate hydro-lyase (MNXR3133_i), EC 4.2.1.33
   (2R,3S)-3-isopropylmalate(2-) ⇌ 2-isopropylmaleate(2-) + H2O  (intracellular)
   Genes: Psyr_1983 or Psyr_1984 or MetaCyc_GJ94_2022_MONOMER or MetaCyc_GJ94_2023_MONOMER
   KEGG R04001

5. 2-Isopropylmalate hydro-lyase (MNXR3134_i), EC 4.2.1.33
   (2S)-2-isopropylmalate(2-) ⇌ 2-isopropylmaleate(2-) + H2O  (intracellular)
   Genes: Psyr_1983 or Psyr_1984 or MetaCyc_GJ94_2022_MONOMER or MetaCyc_GJ94_2023_MONOMER
   KEGG R03968

6. L-leucine:NAD+ oxidoreductase (deaminating) (MNXR5732_i), EC 1.4.1.9
   H(+) + NADH(2-) + NH4(+) + 4-methyl-2-oxopentanoate ⇌ L-leucine zwitterion + H2O + NAD(+)  (intracellular)
   Genes: Psyr_1148
   KEGG R01088

7. L-Leucine:2-oxoglutarate aminotransferase (MNXR31792_i), EC 2.6.1.42, 2.6.1.6, 2.6.1.67
   4-methyl-2-oxopentanoate + L-glutamate ⇌ L-leucine zwitterion + 2-oxoglutarate  (intracellular)
   Genes: Psyr_1148 or MetaCyc_GJ94_1167_MONOMER
   KEGG R01090

8. L-Valine:2-oxoglutarate aminotransferase (MNXR32586_i), EC 2.6.1.42, 2.6.1.6
   3-methyl-2-oxobutanoate + L-glutamate ⇌ L-valine zwitterion + 2-oxoglutarate  (intracellular)
   Genes: Psyr_1148 or Psyr_3615 or MetaCyc_GJ94_1167_MONOMER
   KEGG R01214

9. L-Isoleucine:2-oxoglutarate aminotransferase (MNXR31743_i), EC 2.6.1.42, 2.6.1.67
   2-oxoglutarate + L-isoleucine zwitterion ⇌ (S)-3-methyl-2-oxovalerate + L-glutamate  (intracellular)
   Genes: Psyr_1148 or MetaCyc_GJ94_1167_MONOMER
   KEGG R02199

10. (R)-2,3-Dihydroxy-3-methylpentanoate hydro-lyase (MNXR1536_i), EC 4.2.1.9
   H2O + (S)-3-methyl-2-oxovalerate ⇌ (2R,3R)-2,3-dihydroxy-3-methylpentanoate  (intracellular)
   Genes: Psyr_0469 or Psyr_1708 or MetaCyc_GJ94_470_MONOMER or MetaCyc_GJ94_1738_MONOMER
   KEGG R05070

11. (R)-2,3-Dihydroxy-3-methylpentanoate:NADP+ oxidoreductase (isomerizing) (MNXR15892_i), EC 1.1.1.86
   H(+) + (R)-3-hydroxy-3-methyl-2-oxopentanoate + NADPH ⇌ (2R,3R)-2,3-dihydroxy-3-methylpentanoate + NADP(+)  (intracellular)
   Genes: Psyr_0848
   KEGG R05068

12. (R)-2,3-Dihydroxy-3-methylbutanoate:NADP+ oxidoreductase (isomerizing) (MNXR15675_i), EC 1.1.1.86
   H(+) + 3-hydroxy-3-methyl-2-oxobutanoate + NADPH ⇌ NADP(+) + 2,3-dihydroxy-3-methylbutanoate  (intracellular)
   Genes: Psyr_0848
   KEGG R04440

13. 2,3-Dihydroxy-3-methylbutanoate hydro-lyase (MNXR1535_i), EC 4.2.1.9
   2,3-dihydroxy-3-methylbutanoate ⇌ H2O + 3-methyl-2-oxobutanoate  (intracellular)
   Genes: Psyr_0469 or Psyr_1708 or MetaCyc_GJ94_470_MONOMER or MetaCyc_GJ94_1738_MONOMER
   KEGG R01209, R04441

14. acetyl-CoA:3-methyl-2-oxobutanoate C-acetyltransferase (thioester-hydrolysing, carboxymethyl-forming) (MNXR3135_i), EC 2.3.3.13, 4.1.3.12
   H2O + acetyl-CoA(4-) + 3-methyl-2-oxobutanoate ⇌ H(+) + CoA + (2S)-2-isopropylmalate(2-)  (intracellular)
   Genes: Psyr_1257 or MetaCyc_GJ94_1277_MONOMER
   KEGG R01213

15. L-Valine:pyruvate aminotransferase (MNXR5342_i), EC 2.6.1.66
   3-methyl-2-oxobutanoate + L-alanine zwitterion ⇌ L-valine zwitterion + pyruvate  (intracellular)
   Genes: Psyr_3615 or Psyr_1148
   KEGG R01215

16. pyruvate:2-oxobutanoate acetaldehydetransferase (decarboxylating) (MNXR385_i), EC 2.2.1.6, 4.1.3.18
   H(+) + 2-oxobutanoate + pyruvate ⇌ (S)-2-hydroxy-2-ethyl-3-oxobutanoate + CO(2)  (intracellular)
   Genes: Psyr_0846 or Psyr_0847 or MetaCyc_GJ94_858_MONOMER or MetaCyc_GJ94_859_MONOMER
   KEGG R08648

17. (S)-2-Aceto-2-hydroxybutanoate:NADP+ oxidoreductase (isomerizing) (MNXR15893_i), EC 1.1.1.86, 5.4.99.3
   (S)-2-hydroxy-2-ethyl-3-oxobutanoate ⇌ (R)-3-hydroxy-3-methyl-2-oxopentanoate  (intracellular)
   Genes: Psyr_0848
   KEGG R05069

18. pyruvate:pyruvate acetaldehydetransferase (decarboxylating) (MNXR392_i), EC 2.2.1.6, 4.1.3.18
   H(+) + 2 pyruvate ⇌ CO(2) + 2-acetyllactate  (intracellular)
   Genes: Psyr_0846 or Psyr_0847 or MetaCyc_GJ94_858_MONOMER or MetaCyc_GJ94_859_MONOMER
   KEGG R00006, R00226

19. 2-Acetolactate methylmutase (MNXR6714_i), EC 1.1.1.86, 5.4.99.3
   3-hydroxy-3-methyl-2-oxobutanoate ⇌ 2-acetyllactate  (intracellular)
   Genes: Psyr_0848
   KEGG R03052, R05071

20. R01652 (MNXR3962_i), EC 1.1.1.85
   H(+) + (2S)-2-isopropyl-3-oxosuccinate(2-) ⇌ CO(2) + 4-methyl-2-oxopentanoate  (intracellular)
   Genes: Psyr_1985
   KEGG R01652

21. L-Valine:NAD+ oxidoreductase(deaminating) (MNXR14818_i), EC 1.4.1.23, 1.4.1.9
   H(+) + NADH(2-) + NH4(+) + 3-methyl-2-oxobutanoate ⇌ L-valine zwitterion + H2O + NAD(+)  (intracellular)
   Genes: Psyr_1148 or Psyr_3615
   KEGG R01434

22. L-Isoleucine:NAD+ oxidoreductase(deaminating) (MNXR14982_i), EC 1.4.1.9
   H2O + L-isoleucine zwitterion + NAD(+) ⇌ H(+) + NADH(2-) + NH4(+) + (S)-3-methyl-2-oxovalerate  (intracellular)
   Genes: Psyr_1148
   KEGG R02196

23. L-threonine ammonia-lyase (2-oxobutanoate-forming) (MNXR5058_i), EC 4.3.1.19
   NH4(+) + 2-oxobutanoate ⇌ L-threonine zwitterion  (intracellular)
   Genes: Psyr_1672 or Psyr_4846 or MetaCyc_GJ94_1702_MONOMER or MetaCyc_GJ94_4921_MONOMER
   KEGG R00996

24. (R)-2-Methylmalate hydro-lyase (MNXR7636_i), EC 4.2.1.35
   H2O + citraconate(2-) ⇌ D-citramalate(2-)  (intracellular)
   Genes: Psyr_1983 or Psyr_1984
   KEGG R03896

Genes: Psyr_1672, Psyr_4846, MetaCyc_GJ94_1702_MONOMER, MetaCyc_GJ94_4921_MONOMER, Psyr_1148, Psyr_3615, MetaCyc_GJ94_1167_MONOMER, Psyr_1983, Psyr_1984, Psyr_1985, Psyr_0848, MetaCyc_GJ94_2022_MONOMER, MetaCyc_GJ94_2023_MONOMER, MetaCyc_GJ94_2024_MONOMER, MetaCyc_GJ94_3116_MONOMER, Psyr_1257, MetaCyc_GJ94_1277_MONOMER, Psyr_0469, Psyr_1708, MetaCyc_GJ94_470_MONOMER, MetaCyc_GJ94_1738_MONOMER, Psyr_0846, Psyr_0847, MetaCyc_GJ94_858_MONOMER, MetaCyc_GJ94_859_MONOMER